Valine, leucine, and isoleucine metabolism in Blautia hydrogenotrophica DSM 10507
Subsystem of AGORA 1.03 Blautia hydrogenotrophica DSM 10507, a genome-scale metabolic model of Blautia hydrogenotrophica DSM 10507. It holds 27 reactions and 15 genes.

- (R)-2,3-Dihydroxy-3-methylbutanoate => 3-methyl-2-oxobutanoate + H2O in the cytosol. dihydroxy-acid dehydratase (2,3-dihydroxy-3-methylbutanoate) (EC 4.2.1.9), encoded by (476272.5.peg.2100 and 476272.5.peg.2101) or 476272.5.peg.498.
- 3-Carboxy-3-hydroxy-4-methylpentanoate + CoA + H+ <=> 3-methyl-2-oxobutanoate + Acetyl-CoA + H2O in the cytosol. 3-methyl-2-oxobutanoate synthase, encoded by 476272.5.peg.1484.
- H2O + NAD+ + L-valine <=> 3-methyl-2-oxobutanoate + H+ + NADH + Ammonium in the cytosol. Valine dehydrogenase (NAD+), encoded by 476272.5.peg.1339.
- 2-Oxoglutarate + L-valine <=> 3-methyl-2-oxobutanoate + L-glutamate(1-) in the cytosol. Valine Transaminase (EC 2.6.1.42, 2.6.1.6), encoded by 476272.5.peg.1087 or 476272.5.peg.307.
- 2-Oxoglutarate + L-isoleucine <=> 3-methyl-2-oxopentanoate + L-glutamate(1-) in the cytosol. Isoleucine Transaminase (EC 2.6.1.42), encoded by 476272.5.peg.1087 or 476272.5.peg.307.
- H2O + L-isoleucine + NAD+ <=> 3-methyl-2-oxopentanoate + H+ + NADH + Ammonium in the cytosol. ile-L[c]:nad[c]+ oxidoreductase(deaminating), encoded by 476272.5.peg.1339.
- 2-Oxoglutarate + L-leucine <=> 4-methyl-2-oxopentanoate + L-glutamate(1-) in the cytosol. Leucine Transaminase (EC 2.6.1.42, 2.6.1.6, 2.6.1.67), encoded by 476272.5.peg.307 or 476272.5.peg.1087.
- H2O + L-leucine + NAD+ <=> 4-methyl-2-oxopentanoate + H+ + NADH + Ammonium in the cytosol. L-leucine:NAD+ oxidoreductase(deaminating) (EC 1.4.1.9), encoded by 476272.5.peg.1339.
- 3-Carboxy-2-hydroxy-4-methylpentanoate + NAD+ <=> 3-Carboxy-4-methyl-2-oxopentanoate + H+ + NADH in the cytosol. 3-isopropylmalate dehydrogenase (EC 1.1.1.85), encoded by 476272.5.peg.499.
- 3-Carboxy-4-methyl-2-oxopentanoate + H+ => 4-methyl-2-oxopentanoate + CO2 in the cytosol. 2-Oxo-4-methyl-3-carboxypentanoate decarboxylation (EC 1.1.1.85), no gene assigned.
- 3-Carboxy-2-hydroxy-4-methylpentanoate <=> 2-Isopropylmaleate + H2O in the cytosol. 3-isopropylmalate dehydratase (EC 4.2.1.33), encoded by 476272.5.peg.1468 and 476272.5.peg.1469.
- 2-Isopropylmaleate + H2O <=> 3-Carboxy-3-hydroxy-4-methylpentanoate in the cytosol. 2-isopropylmalate hydratase (EC 4.2.1.33), encoded by 476272.5.peg.1468 and 476272.5.peg.1469.
- (R)-2,3-Dihydroxy-3-methylbutanoate + NADP+ <=> (S)-2-Acetolactate + H+ + NADPH in the cytosol. ketol-acid reductoisomerase (2,3-dihydroxy-3-methylbutanoate) (EC 1.1.1.383, 1.1.1.86), encoded by 476272.5.peg.1465.
- (S)-2-Acetolactate + Thiamine diphosphate <=> Hydroxy ethyl Thiamin diphosphate + pyruvate in the cytosol. 2-Acetolactate pyruvate-lyase (carboxylating) (EC 2.2.1.6), encoded by 476272.5.peg.1464 and 476272.5.peg.497.
- 2-Oxobutanoate + Hydroxy ethyl Thiamin diphosphate <=> (S)-2-Aceto-2-hydroxybutanoate + Thiamine diphosphate in the cytosol. (S)-2-Aceto-2-hydroxybutanoate pyruvate-lyase (carboxylating), encoded by 476272.5.peg.1464 and 476272.5.peg.497.
- (S)-2-Aceto-2-hydroxybutanoate <=> (R)-3-Hydroxy-3-methyl-2-oxopentanoate in the cytosol. (S)-2-Aceto-2-hydroxybutanoate isomerase, encoded by 476272.5.peg.1465.
- (R)-2,3-Dihydroxy-3-methylpentanoate + NADP+ <=> (R)-3-Hydroxy-3-methyl-2-oxopentanoate + H+ + NADPH in the cytosol. (R)-2,3-Dihydroxy-3-methylpentanoate:NADP+ oxidoreductase, encoded by 476272.5.peg.1465.
- (S)-2-Aceto-2-hydroxybutanoate + H+ + NADPH <=> (R)-2,3-Dihydroxy-3-methylpentanoate + NADP+ in the cytosol. ketol-acid reductoisomerase (2-Acetolactate) (EC 1.1.1.86), encoded by 476272.5.peg.1465.
- (R)-2,3-Dihydroxy-3-methylpentanoate => 3-methyl-2-oxopentanoate + H2O in the cytosol. Dihydroxy-acid dehydratase (2,3-dihydroxy-3-methylpentanoate) (EC 4.2.1.9), encoded by (476272.5.peg.2100 and 476272.5.peg.2101) or 476272.5.peg.498.
- H+ + pyruvate + Thiamine diphosphate => CO2 + Hydroxy ethyl Thiamin diphosphate in the cytosol. pyruvatethiamin diphosphate acetaldehydetransferase, encoded by 476272.5.peg.1464 and 476272.5.peg.497.
- S-Acetyldihydrolipoamide + Thiamine diphosphate => Hydroxy ethyl Thiamin diphosphate + lipoamide in the cytosol. Lipoamide synthase, no gene assigned.
- (S)-2-Acetolactate <=> 2-Oxo-3-hydroxyisovalerate in the cytosol. (S)-2-Acetolactate isomerase, encoded by 476272.5.peg.1465.
- (R)-2,3-Dihydroxy-3-methylbutanoate + NADP+ <=> 2-Oxo-3-hydroxyisovalerate + H+ + NADPH in the cytosol. ketol-acid reductoisomerase (2,3-dihydroxy-3-methylbutanoate), encoded by 476272.5.peg.1465.
- 2 H2O + 3 L-leucine => CO2 + 2 Isocaproate + Isovalerate, 3-Methylbutanoate + 3 Ammonium in the cytosol. Leucine oxidation by gut bacteria, no gene assigned.
- H+ + (S)-methylmalonyl-CoA(5-) => CO2 + Propanoyl-CoA in the cytosol. Methylmalonyl Coenzyme A Decarboxylase (EC 4.1.1.41, 4.1.1.9), encoded by 476272.5.peg.303.
- acetoacetate + Succinyl-CoA <=> Acetoacetyl-CoA + Succinate in the cytosol. 3-oxoacid CoA-transferase (Succinyl-CoA: acetoacetate), encoded by 476272.5.peg.2675.
- 4 H2O + 5 L-valine => CO2 + H+ + 6 Isobutyrate, 2-Methylpropanoate + 5 Ammonium in the cytosol. Valine oxidation by gut bacteria, no gene assigned.

Genes: 476272.5.peg.1465, 476272.5.peg.1484, 476272.5.peg.1464, 476272.5.peg.497, 476272.5.peg.2100, 476272.5.peg.2101, 476272.5.peg.498, 476272.5.peg.1087, 476272.5.peg.307, 476272.5.peg.499, 476272.5.peg.1468, 476272.5.peg.1469, 476272.5.peg.1339, 476272.5.peg.303, 476272.5.peg.2675